Biosynthesis of secondary metabolites - Alcaligenes faecalis JQ135 (part 1 of 2)
KEGG pathway afq01110
Organism: Alcaligenes faecalis JQ135 (Prokaryotes > Bacteria > Betaproteobacteria > Alcaligenes)
Genes are placed on KEGG's reference pathway by orthology. The organism may not use every step.
Class: Pathway map

Valine/isoleucine biosynthesis, pyruvate => valine / 2-oxobutanoate => isoleucine (module M00019, complete in this genome)
Step 1: Pyruvate <=> (S)-2-Acetolactate. (S)-2-Acetolactate + CO2 <=> 2 Pyruvate (R00226, EC 2.2.1.6). Catalysed by acetolactate synthase I/II/III large subunit: ilvB (AFA_00615), ilvB (AFA_13500); acetolactate synthase I/III small subunit: AFA_13495.
Step 2: (S)-2-Acetolactate <=> 3-Hydroxy-3-methyl-2-oxobutanoic acid (R05071, EC 1.1.1.86). Catalysed by ketol-acid reductoisomerase: AFA_00085, AFA_13490.
Step 3: 3-Hydroxy-3-methyl-2-oxobutanoic acid <=> (R)-2,3-Dihydroxy-3-methylbutanoate. (R)-2,3-Dihydroxy-3-methylbutanoate + NADP+ <=> 3-Hydroxy-3-methyl-2-oxobutanoic acid + NADPH + H+ (R04440, EC 1.1.1.86). Catalysed by ketol-acid reductoisomerase: AFA_00085, AFA_13490.
* Alternative to steps 2-3: (S)-2-Acetolactate => (R)-2,3-Dihydroxy-3-methylbutanoate. (R)-2,3-Dihydroxy-3-methylbutanoate + NADP+ <=> (S)-2-Acetolactate + NADPH + H+ (R04439, EC 1.1.1.86). Catalysed by ketol-acid reductoisomerase: AFA_00085, AFA_13490.
Step 4: (R)-2,3-Dihydroxy-3-methylbutanoate <=> 3-Methyl-2-oxobutanoic acid. (R)-2,3-Dihydroxy-3-methylbutanoate <=> 3-Methyl-2-oxobutanoic acid + H2O (R04441, EC 4.2.1.9). Catalysed by dihydroxy-acid dehydratase: AFA_02080, ilvD (AFA_17325).
Step 5: 3-Methyl-2-oxobutanoic acid <=> L-Valine. L-Valine + 2-Oxoglutarate <=> 3-Methyl-2-oxobutanoic acid + L-Glutamate (R01214, EC 2.6.1.42). Catalysed by branched-chain amino acid aminotransferase: AFA_01595.
Step 6: New starting compound: 2-Oxobutanoate <=> (S)-2-Aceto-2-hydroxybutanoate. Pyruvate + 2-Oxobutanoate <=> (S)-2-Aceto-2-hydroxybutanoate + CO2 (R08648, EC 2.2.1.6). Catalysed by acetolactate synthase I/II/III large subunit: ilvB; acetolactate synthase I/III small subunit: AFA_13495.
Step 7: (S)-2-Aceto-2-hydroxybutanoate <=> (R)-3-Hydroxy-3-methyl-2-oxopentanoate (R05069, EC 1.1.1.86). Catalysed by ketol-acid reductoisomerase: AFA_00085, AFA_13490.
Step 8: (R)-3-Hydroxy-3-methyl-2-oxopentanoate <=> (R)-2,3-Dihydroxy-3-methylpentanoate. (R)-2,3-Dihydroxy-3-methylpentanoate + NADP+ <=> (R)-3-Hydroxy-3-methyl-2-oxopentanoate + NADPH + H+ (R05068, EC 1.1.1.86). Catalysed by ketol-acid reductoisomerase: AFA_00085, AFA_13490.
Step 9: (R)-2,3-Dihydroxy-3-methylpentanoate <=> (S)-3-Methyl-2-oxopentanoic acid. (R)-2,3-Dihydroxy-3-methylpentanoate <=> (S)-3-Methyl-2-oxopentanoic acid + H2O (R05070, EC 4.2.1.9). Catalysed by dihydroxy-acid dehydratase: AFA_02080, ilvD.
Step 10: (S)-3-Methyl-2-oxopentanoic acid <=> L-Isoleucine. L-Isoleucine + 2-Oxoglutarate <=> (S)-3-Methyl-2-oxopentanoic acid + L-Glutamate (R02199, EC 2.6.1.42). Catalysed by branched-chain amino acid aminotransferase: AFA_01595.

Histidine biosynthesis, PRPP => histidine (module M00026, complete in this genome)
Step 1: 5-Phospho-alpha-D-ribose 1-diphosphate <=> 1-(5-Phospho-D-ribosyl)-ATP. 1-(5-Phospho-D-ribosyl)-ATP + Diphosphate <=> ATP + 5-Phospho-alpha-D-ribose 1-diphosphate (R01071, EC 2.4.2.17). Catalysed by ATP phosphoribosyltransferase: AFA_17145; ATP phosphoribosyltransferase regulatory subunit: AFA_11535.
Step 2: 1-(5-Phospho-D-ribosyl)-ATP <=> Phosphoribosyl-AMP. 1-(5-Phospho-D-ribosyl)-ATP + H2O <=> Phosphoribosyl-AMP + Diphosphate (R04035, EC 3.6.1.31). Catalysed by phosphoribosyl-ATP pyrophosphohydrolase: AFA_17180.
Step 3: Phosphoribosyl-AMP <=> 5-(5-Phospho-D-ribosylaminoformimino)-1-(5-phosphoribosyl)-imidazole-4-carboxamide. Phosphoribosyl-AMP + H2O <=> 5-(5-Phospho-D-ribosylaminoformimino)-1-(5-phosphoribosyl)-imidazole-4-carboxamide (R04037, EC 3.5.4.19). Catalysed by phosphoribosyl-AMP cyclohydrolase: AFA_08040, hisI (AFA_17175).
Step 4: 5-(5-Phospho-D-ribosylaminoformimino)-1-(5-phosphoribosyl)-imidazole-4-carboxamide <=> N-(5'-Phospho-D-1'-ribulosylformimino)-5-amino-1-(5''-phospho-D-ribosyl)-4-imidazolecarboxamide (R04640, EC 5.3.1.16). Catalysed by phosphoribosylformimino-5-aminoimidazole carboxamide ribotide isomerase: hisA (AFA_17165).
Step 5: N-(5'-Phospho-D-1'-ribulosylformimino)-5-amino-1-(5''-phospho-D-ribosyl)-4-imidazolecarboxamide <=> D-erythro-1-(Imidazol-4-yl)glycerol 3-phosphate. N-(5'-Phospho-D-1'-ribulosylformimino)-5-amino-1-(5''-phospho-D-ribosyl)-4-imidazolecarboxamide + L-Glutamine <=> D-erythro-1-(Imidazol-4-yl)glycerol 3-phosphate + 1-(5'-Phosphoribosyl)-5-amino-4-imidazolecarboxamide + L-Glutamate (R04558, EC 4.3.2.10). Catalysed by imidazole glycerol-phosphate synthase subunit HisF: AFA_17170; imidazole glycerol-phosphate synthase subunit HisH: hisH (AFA_17160).
Step 6: D-erythro-1-(Imidazol-4-yl)glycerol 3-phosphate <=> 3-(Imidazol-4-yl)-2-oxopropyl phosphate. D-erythro-1-(Imidazol-4-yl)glycerol 3-phosphate <=> 3-(Imidazol-4-yl)-2-oxopropyl phosphate + H2O (R03457, EC 4.2.1.19). Catalysed by imidazoleglycerol-phosphate dehydratase: AFA_17155.
Step 7: 3-(Imidazol-4-yl)-2-oxopropyl phosphate <=> L-Histidinol phosphate. L-Histidinol phosphate + 2-Oxoglutarate <=> 3-(Imidazol-4-yl)-2-oxopropyl phosphate + L-Glutamate (R03243, EC 2.6.1.9). Catalysed by histidinol-phosphate aminotransferase: AFA_11560.
Step 8: L-Histidinol phosphate <=> L-Histidinol. L-Histidinol phosphate + H2O <=> L-Histidinol + Orthophosphate (R03013, EC 3.1.3.15). Catalysed by histidinol-phosphatase: AFA_03905.
Step 9: L-Histidinol <=> L-Histidinal. L-Histidinol + NAD+ <=> L-Histidinal + NADH + H+ (R03012, EC 1.1.1.23). Catalysed by histidinol dehydrogenase: hisD (AFA_17150).
Step 10: L-Histidinal <=> L-Histidine. L-Histidinal + H2O + NAD+ <=> L-Histidine + NADH + H+ (R01163, EC 1.1.1.23). Catalysed by histidinol dehydrogenase: hisD.

Heme biosynthesis, plants and bacteria, glutamate => heme (module M00121, complete in this genome)
Step 1: L-Glutamate <=> L-Glutamyl-tRNA(Glu). tRNA(Glu) + L-Glutamate + ATP <=> L-Glutamyl-tRNA(Glu) + Diphosphate + AMP (R05578, EC 6.1.1.17). Catalysed by glutamyl-tRNA synthetase: AFA_15595.
Step 2: L-Glutamyl-tRNA(Glu) <=> (S)-4-Amino-5-oxopentanoate. L-Glutamyl-tRNA(Glu) + NADPH + H+ <=> (S)-4-Amino-5-oxopentanoate + tRNA(Glu) + NADP+ (R04109, EC 1.2.1.70). Catalysed by glutamyl-tRNA reductase: AFA_16690.
Step 3: (S)-4-Amino-5-oxopentanoate <=> 5-Aminolevulinate. 5-Aminolevulinate <=> (S)-4-Amino-5-oxopentanoate (R02272, EC 5.4.3.8). Catalysed by glutamate-1-semialdehyde 2,1-aminomutase: hemL (AFA_15745).
Step 4: 5-Aminolevulinate <=> Porphobilinogen. 2 5-Aminolevulinate <=> Porphobilinogen + 2 H2O (R00036, EC 4.2.1.24). Catalysed by porphobilinogen synthase: AFA_17945.
Step 5: Porphobilinogen <=> Hydroxymethylbilane. 4 Porphobilinogen + H2O <=> Hydroxymethylbilane + 4 Ammonia (R00084, EC 2.5.1.61). Catalysed by hydroxymethylbilane synthase: AFA_10980.
Step 6: Hydroxymethylbilane <=> Uroporphyrinogen III. Hydroxymethylbilane <=> Uroporphyrinogen III + H2O (R03165, EC 4.2.1.75). Catalysed by uroporphyrinogen-III synthase: AFA_10975.
Step 7: Uroporphyrinogen III <=> Coproporphyrinogen III. Uroporphyrinogen III <=> Coproporphyrinogen III + 4 CO2 (R03197, EC 4.1.1.37). Catalysed by uroporphyrinogen decarboxylase: AFA_01740.
Step 8: Coproporphyrinogen III <=> Protoporphyrinogen IX. Coproporphyrinogen III + Oxygen <=> Protoporphyrinogen IX + 2 CO2 + 2 H2O (R03220, EC 1.3.3.3). Catalysed by coproporphyrinogen III oxidase: AFA_12720. Alternatively: Coproporphyrinogen III + 2 S-Adenosyl-L-methionine <=> Protoporphyrinogen IX + 2 CO2 + 2 L-Methionine + 2 5'-Deoxyadenosine (R06895, EC 1.3.98.3). Catalysed by oxygen-independent coproporphyrinogen III oxidase: hemN (AFA_11110).
Step 9: Protoporphyrinogen IX => Protoporphyrin. Protoporphyrinogen IX + 3 Acceptor <=> Protoporphyrin + 3 Reduced acceptor (R12605, EC 1.3.99.-). Catalysed by protoporphyrinogen IX oxidase: AFA_12865.
Step 10: Protoporphyrin <=> Heme. Protoporphyrin + Fe2+ <=> Heme + 2 H+ (R00310, EC 4.98.1.1). Catalysed by protoporphyrin/coproporphyrin ferrochelatase: AFA_13770.

Ubiquinone biosynthesis, prokaryotes, chorismate (+ polyprenyl-PP) => ubiquinol (module M00117, complete in this genome)
Step 1: Chorismate <=> 4-Hydroxybenzoate. 4-Hydroxybenzoate + Pyruvate <=> Chorismate (R01302, EC 4.1.3.40). Catalysed by chorismate lyase: AFA_10540.
Step 2: 4-Hydroxybenzoate + all-trans-Polyprenyl diphosphate <=> 4-Hydroxy-3-polyprenylbenzoate. all-trans-Polyprenyl diphosphate + 4-Hydroxybenzoate <=> 4-Hydroxy-3-polyprenylbenzoate + Diphosphate (R05000, EC 2.5.1.39). Catalysed by 4-hydroxybenzoate polyprenyltransferase: AFA_17645.
Step 3: 4-Hydroxy-3-polyprenylbenzoate <=> 2-Polyprenylphenol. 2-Polyprenylphenol + CO2 <=> 4-Hydroxy-3-polyprenylbenzoate (R04985, EC 4.1.1.98). Catalysed by 4-hydroxy-3-polyprenylbenzoate decarboxylase: AFA_03345; flavin prenyltransferase: AFA_16670.
Step 4: 2-Polyprenylphenol <=> 2-Polyprenyl-6-hydroxyphenol. 2-Polyprenylphenol + NADPH + H+ + Oxygen <=> 2-Polyprenyl-6-hydroxyphenol + NADP+ + H2O (R08768, EC 1.14.13.240). Catalysed by 2-polyprenylphenol 6-hydroxylase: AFA_01390.
Step 5: 2-Polyprenyl-6-hydroxyphenol <=> 2-Polyprenyl-6-methoxyphenol. 2-Polyprenyl-6-hydroxyphenol + S-Adenosyl-L-methionine <=> 2-Polyprenyl-6-methoxyphenol + S-Adenosyl-L-homocysteine (R08769, EC 2.1.1.222). Catalysed by 2-polyprenyl-6-hydroxyphenyl methylase / 3-demethylubiquinone-9 3-methyltransferase: AFA_12015.
Step 6: 2-Polyprenyl-6-methoxyphenol <=> 2-Methoxy-6-all-trans-polyprenyl-1,4-benzoquinol. 2-Polyprenyl-6-methoxyphenol + Oxygen <=> 2-Methoxy-6-all-trans-polyprenyl-1,4-benzoquinol + H2O (R12658, EC 1.14.13.-). Catalysed by 2-octaprenyl-6-methoxyphenol hydroxylase: AFA_14430.
Step 7: 2-Methoxy-6-all-trans-polyprenyl-1,4-benzoquinol <=> 5-Methoxy-2-methyl-3-(all-trans-polyprenyl)benzene-1,4-diol. S-Adenosyl-L-methionine + 2-Methoxy-6-all-trans-polyprenyl-1,4-benzoquinol <=> S-Adenosyl-L-homocysteine + 5-Methoxy-2-methyl-3-(all-trans-polyprenyl)benzene-1,4-diol (R09737, EC 2.1.1.201). Catalysed by demethylmenaquinone methyltransferase / 2-methoxy-6-polyprenyl-1,4-benzoquinol methylase: AFA_16230.
Step 8: 5-Methoxy-2-methyl-3-(all-trans-polyprenyl)benzene-1,4-diol <=> 3-Demethylubiquinol. 5-Methoxy-2-methyl-3-(all-trans-polyprenyl)benzene-1,4-diol + Reduced acceptor + Oxygen <=> 3-Demethylubiquinol + Acceptor + H2O (R12067, EC 1.14.99.60). Catalysed by 3-demethoxyubiquinol 3-hydroxylase: AFA_02635.
Step 9: 3-Demethylubiquinol <=> Ubiquinol. S-Adenosyl-L-methionine + 3-Demethylubiquinol <=> S-Adenosyl-L-homocysteine + Ubiquinol (R12657, EC 2.1.1.64). Catalysed by 2-polyprenyl-6-hydroxyphenyl methylase / 3-demethylubiquinone-9 3-methyltransferase: AFA_12015.

Siroheme biosynthesis, glutamyl-tRNA => siroheme (module M00846, complete in this genome)
Step 1: L-Glutamyl-tRNA(Glu) <=> (S)-4-Amino-5-oxopentanoate. Reaction R04109 (AFA_16690), as in step 2 of module M00121.
Step 2: (S)-4-Amino-5-oxopentanoate <=> 5-Aminolevulinate. Reaction R02272 (hemL), as in step 3 of module M00121.
Step 3: 5-Aminolevulinate <=> Porphobilinogen. Reaction R00036 (AFA_17945), as in step 4 of module M00121.
Step 4: Porphobilinogen <=> Hydroxymethylbilane. Reaction R00084 (AFA_10980), as in step 5 of module M00121.
Step 5: Hydroxymethylbilane <=> Uroporphyrinogen III. Reaction R03165 (AFA_10975), as in step 6 of module M00121.
Step 6: Uroporphyrinogen III <=> Precorrin 2. 2 S-Adenosyl-L-methionine + Uroporphyrinogen III <=> 2 S-Adenosyl-L-homocysteine + Precorrin 2 (R03194, EC 2.1.1.107). Catalysed by uroporphyrin-III C-methyltransferase / precorrin-2 dehydrogenase / sirohydrochlorin ferrochelatase: AFA_11275, cobA (AFA_18200); uroporphyrin-III C-methyltransferase: cobA (AFA_11235).
Step 7: Precorrin 2 <=> Sirohydrochlorin. Precorrin 2 + NAD+ <=> Sirohydrochlorin + NADH + H+ (R03947, EC 1.3.1.76). Catalysed by uroporphyrin-III C-methyltransferase / precorrin-2 dehydrogenase / sirohydrochlorin ferrochelatase: AFA_11275, cobA.
Step 8: Sirohydrochlorin <=> Siroheme. Siroheme + 2 H+ <=> Fe2+ + Sirohydrochlorin (R02864, EC 4.99.1.4). Catalysed by uroporphyrin-III C-methyltransferase / precorrin-2 dehydrogenase / sirohydrochlorin ferrochelatase: AFA_11275, cobA.

Ubiquinone biosynthesis, O2-independent, prokaryotes, chorismate (+ polyprenyl-PP) => ubiquinol (module M00989, complete in this genome)
Step 1: Chorismate <=> 4-Hydroxybenzoate. Reaction R01302 (AFA_10540), as in step 1 of module M00117.
Step 2: 4-Hydroxybenzoate + all-trans-Polyprenyl diphosphate <=> 4-Hydroxy-3-polyprenylbenzoate. Reaction R05000 (AFA_17645), as in step 2 of module M00117.
Step 3: 4-Hydroxy-3-polyprenylbenzoate <=> 2-Polyprenylphenol. Reaction R04985 (AFA_03345, AFA_16670), as in step 3 of module M00117.
Step 4: 2-Polyprenylphenol <=> 2-Polyprenyl-6-hydroxyphenol. 2-Polyprenylphenol + Prephenate + Acceptor <=> 2-Polyprenyl-6-hydroxyphenol + Phenylpyruvate + CO2 + Reduced acceptor (R13439, EC 1.97.1.15). Catalysed by 2-(all-trans-polyprenyl)phenol 6-hydroxylase (prephenate) UbiU: AFA_01310; 2-(all-trans-polyprenyl)phenol 6-hydroxylase (prephenate) UbiV: AFA_01315.
Step 5: 2-Polyprenyl-6-hydroxyphenol <=> 2-Polyprenyl-6-methoxyphenol. Reaction R08769 (AFA_12015), as in step 5 of module M00117.
Step 6: 2-Polyprenyl-6-methoxyphenol <=> 2-Methoxy-6-all-trans-polyprenyl-1,4-benzoquinol. 2-Polyprenyl-6-methoxyphenol + Prephenate + Acceptor <=> 2-Methoxy-6-all-trans-polyprenyl-1,4-benzoquinol + Phenylpyruvate + CO2 + Reduced acceptor (R13440, EC 1.97.1.15). Catalysed by 2-(all-trans-polyprenyl)phenol 6-hydroxylase (prephenate) UbiU: AFA_01310; 2-(all-trans-polyprenyl)phenol 6-hydroxylase (prephenate) UbiV: AFA_01315.
Step 7: 2-Methoxy-6-all-trans-polyprenyl-1,4-benzoquinol <=> 5-Methoxy-2-methyl-3-(all-trans-polyprenyl)benzene-1,4-diol. Reaction R09737 (AFA_16230), as in step 7 of module M00117.
Step 8: 5-Methoxy-2-methyl-3-(all-trans-polyprenyl)benzene-1,4-diol <=> 3-Demethylubiquinol. 5-Methoxy-2-methyl-3-(all-trans-polyprenyl)benzene-1,4-diol + Prephenate + Acceptor <=> 3-Demethylubiquinol + Phenylpyruvate + CO2 + Reduced acceptor (R13441, EC 1.97.1.15). Catalysed by 2-(all-trans-polyprenyl)phenol 6-hydroxylase (prephenate) UbiU: AFA_01310; 2-(all-trans-polyprenyl)phenol 6-hydroxylase (prephenate) UbiV: AFA_01315.
Step 9: 3-Demethylubiquinol <=> Ubiquinol. Reaction R12657 (AFA_12015), as in step 9 of module M00117.

Shikimate pathway, phosphoenolpyruvate + erythrose-4P => chorismate (module M00022, complete in this genome)
Step 1: Phosphoenolpyruvate + D-Erythrose 4-phosphate <=> 2-Dehydro-3-deoxy-D-arabino-heptonate 7-phosphate. Phosphoenolpyruvate + D-Erythrose 4-phosphate + H2O <=> 2-Dehydro-3-deoxy-D-arabino-heptonate 7-phosphate + Orthophosphate (R01826, EC 2.5.1.54). Catalysed by 3-deoxy-7-phosphoheptulonate synthase: AFA_12580.
Step 2: 2-Dehydro-3-deoxy-D-arabino-heptonate 7-phosphate <=> 3-Dehydroquinate. 2-Dehydro-3-deoxy-D-arabino-heptonate 7-phosphate <=> 3-Dehydroquinate + Orthophosphate (R03083, EC 4.2.3.4). Catalysed by 3-dehydroquinate synthase: AFA_17895.
Step 3: 3-Dehydroquinate <=> 3-Dehydroshikimate. 3-Dehydroquinate <=> 3-Dehydroshikimate + H2O (R03084, EC 4.2.1.10). Catalysed by 3-dehydroquinate dehydratase II: AFA_10355, aroQ (AFA_15665).
Step 4: 3-Dehydroshikimate <=> Shikimate. Shikimate + NADP+ <=> 3-Dehydroshikimate + NADPH + H+ (R02413, EC 1.1.1.25). Catalysed by shikimate dehydrogenase: AFA_15695.
Step 5: Shikimate <=> Shikimate 3-phosphate. ATP + Shikimate <=> ADP + Shikimate 3-phosphate (R02412, EC 2.7.1.71). Catalysed by shikimate kinase: AFA_17900.
Step 6: Shikimate 3-phosphate <=> 5-O-(1-Carboxyvinyl)-3-phosphoshikimate. Phosphoenolpyruvate + Shikimate 3-phosphate <=> Orthophosphate + 5-O-(1-Carboxyvinyl)-3-phosphoshikimate (R03460, EC 2.5.1.19). Catalysed by 3-phosphoshikimate 1-carboxyvinyltransferase: aroA (AFA_11985).
Step 7: 5-O-(1-Carboxyvinyl)-3-phosphoshikimate <=> Chorismate. 5-O-(1-Carboxyvinyl)-3-phosphoshikimate <=> Chorismate + Orthophosphate (R01714, EC 4.2.3.5). Catalysed by chorismate synthase: AFA_10850.

Tryptophan biosynthesis, chorismate => tryptophan (module M00023, complete in this genome)
Step 1: Chorismate <=> Anthranilate. Chorismate + Ammonia <=> Anthranilate + Pyruvate + H2O (R00985, EC 4.1.3.27). Catalysed by anthranilate synthase component I: AFA_01360; anthranilate synthase component II: AFA_01355. Alternatively: Chorismate + L-Glutamine <=> Anthranilate + Pyruvate + L-Glutamate (R00986, EC 4.1.3.27). Catalysed by anthranilate synthase component I: AFA_01360; anthranilate synthase component II: AFA_01355.
Step 2: Anthranilate <=> N-(5-Phospho-D-ribosyl)anthranilate. N-(5-Phospho-D-ribosyl)anthranilate + Diphosphate <=> Anthranilate + 5-Phospho-alpha-D-ribose 1-diphosphate (R01073, EC 2.4.2.18). Catalysed by anthranilate phosphoribosyltransferase: trpD (AFA_01350).
Step 3: N-(5-Phospho-D-ribosyl)anthranilate <=> 1-(2-Carboxyphenylamino)-1-deoxy-D-ribulose 5-phosphate (R03509, EC 5.3.1.24). Catalysed by phosphoribosylanthranilate isomerase: AFA_10780.
Step 4: 1-(2-Carboxyphenylamino)-1-deoxy-D-ribulose 5-phosphate <=> Indoleglycerol phosphate. 1-(2-Carboxyphenylamino)-1-deoxy-D-ribulose 5-phosphate <=> Indoleglycerol phosphate + CO2 + H2O (R03508, EC 4.1.1.48). Catalysed by indole-3-glycerol phosphate synthase: trpC (AFA_01345).
Step 5: Indoleglycerol phosphate <=> L-Tryptophan. L-Serine + Indoleglycerol phosphate <=> L-Tryptophan + D-Glyceraldehyde 3-phosphate + H2O (R02722, EC 4.2.1.20). Catalysed by tryptophan synthase alpha chain: AFA_13195; tryptophan synthase beta chain: trpB (AFA_13200).

Glyoxylate cycle (module M00012, complete in this genome)
Step 1: Acetyl-CoA + Oxaloacetate <=> Citrate. Citrate + CoA <=> Acetyl-CoA + H2O + Oxaloacetate (R00351, EC 2.3.3.1, 2.3.3.5). Catalysed by citrate synthase: gltA (AFA_04875); 2-methylcitrate synthase: AFA_04815.
Step 2: Citrate <=> cis-Aconitate. Citrate <=> cis-Aconitate + H2O (R01325, EC 4.2.1.3). Catalysed by aconitate hydratase 2 / 2-methylisocitrate dehydratase: acnB (AFA_04800); aconitate hydratase A / 2-methylisocitrate dehydratase: acnA (AFA_06510), acnA (AFA_17375).
Step 3: cis-Aconitate <=> Isocitrate. Isocitrate <=> cis-Aconitate + H2O (R01900, EC 4.2.1.3). Catalysed by aconitate hydratase 2 / 2-methylisocitrate dehydratase: acnB; aconitate hydratase A / 2-methylisocitrate dehydratase: acnA.
Step 4: Isocitrate <=> Glyoxylate. Isocitrate <=> Succinate + Glyoxylate (R00479, EC 4.1.3.1). Catalysed by isocitrate/methylisocitrate lyase: AFA_11795.
Step 5: Acetyl-CoA + Glyoxylate <=> (S)-Malate. (S)-Malate + CoA <=> Acetyl-CoA + H2O + Glyoxylate (R00472, EC 2.3.3.9). Catalysed by malate synthase: AFA_00580.
Step 6: (S)-Malate <=> Oxaloacetate. (S)-Malate + NAD+ <=> Oxaloacetate + NADH + H+ (R00342, EC 1.1.1.37). Catalysed by malate dehydrogenase: AFA_04840.

Threonine biosynthesis, aspartate => homoserine => threonine (module M00018, complete in this genome)
Step 1: L-Aspartate <=> 4-Phospho-L-aspartate. ATP + L-Aspartate <=> ADP + 4-Phospho-L-aspartate (R00480, EC 2.7.2.4). Catalysed by aspartate kinase: AFA_04575.
Step 2: 4-Phospho-L-aspartate <=> L-Aspartate 4-semialdehyde. L-Aspartate 4-semialdehyde + Orthophosphate + NADP+ <=> 4-Phospho-L-aspartate + NADPH + H+ (R02291, EC 1.2.1.11). Catalysed by aspartate-semialdehyde dehydrogenase: asd (AFA_10805).
Step 3: L-Aspartate 4-semialdehyde <=> L-Homoserine. L-Homoserine + NAD+ <=> L-Aspartate 4-semialdehyde + NADH + H+ (R01773, EC 1.1.1.3). Catalysed by homoserine dehydrogenase: AFA_05255. Alternatively: L-Homoserine + NADP+ <=> L-Aspartate 4-semialdehyde + NADPH + H+ (R01775, EC 1.1.1.3). Catalysed by homoserine dehydrogenase: AFA_05255.
Step 4: L-Homoserine <=> O-Phospho-L-homoserine. ATP + L-Homoserine <=> ADP + O-Phospho-L-homoserine (R01771, EC 2.7.1.39). Catalysed by homoserine kinase type II: AFA_10880.
Step 5: O-Phospho-L-homoserine <=> L-Threonine. O-Phospho-L-homoserine + H2O <=> L-Threonine + Orthophosphate (R01466, EC 4.2.3.1). Catalysed by threonine synthase: AFA_05260.

Leucine biosynthesis, 2-oxoisovalerate => 2-oxoisocaproate (module M00432, complete in this genome)
Step 1: 3-Methyl-2-oxobutanoic acid + Acetyl-CoA <=> alpha-Isopropylmalate. alpha-Isopropylmalate + CoA <=> Acetyl-CoA + 3-Methyl-2-oxobutanoic acid + H2O (R01213, EC 2.3.3.13). Catalysed by 2-isopropylmalate synthase: leuA (AFA_00750), AFA_08235.
Step 2: alpha-Isopropylmalate <=> (2R,3S)-3-Isopropylmalate. alpha-Isopropylmalate <=> 2-Isopropylmaleate + H2O (R03968, EC 4.2.1.33). Catalysed by 3-isopropylmalate/(R)-2-methylmalate dehydratase large subunit: leuC (AFA_00775), leuC (AFA_10820); 3-isopropylmalate/(R)-2-methylmalate dehydratase small subunit: leuD (AFA_00770), leuD (AFA_10815). Then: (2R,3S)-3-Isopropylmalate <=> 2-Isopropylmaleate + H2O (R04001, EC 4.2.1.33). Catalysed by 3-isopropylmalate/(R)-2-methylmalate dehydratase large subunit: leuC; 3-isopropylmalate/(R)-2-methylmalate dehydratase small subunit: leuD.
Step 3: (2R,3S)-3-Isopropylmalate => 4-Methyl-2-oxopentanoate. (2R,3S)-3-Isopropylmalate + NAD+ <=> (2S)-2-Isopropyl-3-oxosuccinate + NADH + H+ (R04426, EC 1.1.1.85). Catalysed by 3-isopropylmalate dehydrogenase: leuB (AFA_10810). Then: 4-Methyl-2-oxopentanoate + CO2 <=> (2S)-2-Isopropyl-3-oxosuccinate (R01652). Non-enzymatic.

dTDP-L-Rha biosynthesis, Glc-1P => dTDP-L-Rha (module M00793, complete in this genome)
Step 1: D-Glucose 1-phosphate <=> dTDP-glucose. dTTP + D-Glucose 1-phosphate <=> Diphosphate + dTDP-glucose (R02328, EC 2.7.7.24). Catalysed by glucose-1-phosphate thymidylyltransferase: rfbA (AFA_16590).
Step 2: dTDP-glucose <=> dTDP-4-oxo-6-deoxy-D-glucose. dTDP-glucose <=> dTDP-4-oxo-6-deoxy-D-glucose + H2O (R06513, EC 4.2.1.46). Catalysed by dTDP-glucose 4,6-dehydratase: rfbB (AFA_16585).
Step 3: dTDP-4-oxo-6-deoxy-D-glucose <=> dTDP-4-dehydro-beta-L-rhamnose (R06514, EC 5.1.3.13). Catalysed by dTDP-4-dehydrorhamnose 3,5-epimerase: rfbC (AFA_16595).
Step 4: dTDP-4-dehydro-beta-L-rhamnose <=> dTDP-L-rhamnose. dTDP-L-rhamnose + NADP+ <=> dTDP-4-dehydro-beta-L-rhamnose + NADPH + H+ (R02777, EC 1.1.1.133). Catalysed by dTDP-4-dehydrorhamnose reductase: rfbD (AFA_16600).

Phenylalanine biosynthesis, chorismate => phenylpyruvate => phenylalanine (module M00024, complete in this genome)
Step 1: Chorismate <=> Prephenate (R01715, EC 5.4.99.5). Catalysed by chorismate mutase / prephenate dehydratase: pheA (AFA_11995).
Step 2: Prephenate <=> Phenylpyruvate. Prephenate <=> Phenylpyruvate + H2O + CO2 (R01373, EC 4.2.1.51). Catalysed by chorismate mutase / prephenate dehydratase: pheA.
Step 3: Phenylpyruvate <=> L-Phenylalanine. L-Phenylalanine + 2-Oxoglutarate <=> Phenylpyruvate + L-Glutamate (R00694, EC 2.6.1.1, 2.6.1.57, 2.6.1.9). Catalysed by aspartate aminotransferase: AFA_00190; histidinol-phosphate aminotransferase: AFA_11560; aromatic-amino-acid transaminase: AFA_07700, AFA_17755.

Riboflavin biosynthesis, plants and bacteria, GTP => riboflavin/FMN/FAD (module M00125, partly present)
Step 1: GTP <=> 2,5-Diamino-6-(5-phospho-D-ribosylamino)pyrimidin-4(3H)-one. GTP + 4 H2O <=> Formate + 2,5-Diamino-6-(5-phospho-D-ribosylamino)pyrimidin-4(3H)-one + 2 Orthophosphate (R00425, EC 3.5.4.25). Catalysed by GTP cyclohydrolase II: ribA (AFA_12500); 3,4-dihydroxy 2-butanone 4-phosphate synthase / GTP cyclohydrolase II: ribB (AFA_14885).
Step 2: 2,5-Diamino-6-(5-phospho-D-ribosylamino)pyrimidin-4(3H)-one <=> 5-Amino-6-(5'-phosphoribosylamino)uracil. 2,5-Diamino-6-(5-phospho-D-ribosylamino)pyrimidin-4(3H)-one + H2O <=> 5-Amino-6-(5'-phosphoribosylamino)uracil + Ammonia (R03459, EC 3.5.4.26). Catalysed by diaminohydroxyphosphoribosylaminopyrimidine deaminase / 5-amino-6-(5-phosphoribosylamino)uracil reductase: ribD (AFA_15480).
Step 3: 5-Amino-6-(5'-phosphoribosylamino)uracil <=> 5-Amino-6-(5'-phospho-D-ribitylamino)uracil. 5-Amino-6-(5'-phospho-D-ribitylamino)uracil + NADP+ <=> 5-Amino-6-(5'-phosphoribosylamino)uracil + NADPH + H+ (R03458, EC 1.1.1.193). Catalysed by diaminohydroxyphosphoribosylaminopyrimidine deaminase / 5-amino-6-(5-phosphoribosylamino)uracil reductase: ribD.
Step 4: 5-Amino-6-(5'-phospho-D-ribitylamino)uracil <=> 5-Amino-6-(1-D-ribitylamino)uracil. Reaction R07280. No gene is listed for this step.
Step 5: New starting compound: D-Ribulose 5-phosphate <=> L-3,4-Dihydroxybutan-2-one 4-phosphate. D-Ribulose 5-phosphate <=> L-3,4-Dihydroxybutan-2-one 4-phosphate + Formate (R07281, EC 4.1.99.12). Catalysed by 3,4-dihydroxy 2-butanone 4-phosphate synthase / GTP cyclohydrolase II: ribB.
Step 6: 5-Amino-6-(1-D-ribitylamino)uracil + L-3,4-Dihydroxybutan-2-one 4-phosphate <=> 6,7-Dimethyl-8-(D-ribityl)lumazine. 5-Amino-6-(1-D-ribitylamino)uracil + L-3,4-Dihydroxybutan-2-one 4-phosphate <=> 6,7-Dimethyl-8-(D-ribityl)lumazine + 2 H2O + Orthophosphate (R04457, EC 2.5.1.78). Catalysed by 6,7-dimethyl-8-ribityllumazine synthase: AFA_14880, AFA_16480.
Step 7: 6,7-Dimethyl-8-(D-ribityl)lumazine <=> Riboflavin. 2 6,7-Dimethyl-8-(D-ribityl)lumazine <=> Riboflavin + 5-Amino-6-(1-D-ribitylamino)uracil (R00066, EC 2.5.1.9). Catalysed by riboflavin synthase: AFA_09135.
Step 8: Riboflavin <=> FMN. ATP + Riboflavin <=> ADP + FMN (R00549, EC 2.7.1.26). Catalysed by riboflavin kinase / FMN adenylyltransferase: ribF (AFA_07520).
Step 9: FMN <=> FAD. ATP + FMN <=> Diphosphate + FAD (R00161, EC 2.7.7.2). Catalysed by riboflavin kinase / FMN adenylyltransferase: ribF.

C5 isoprenoid biosynthesis, non-mevalonate pathway (module M00096, partly present)
Step 1: D-Glyceraldehyde 3-phosphate + Pyruvate <=> 1-Deoxy-D-xylulose 5-phosphate. Pyruvate + D-Glyceraldehyde 3-phosphate <=> 1-Deoxy-D-xylulose 5-phosphate + CO2 (R05636, EC 2.2.1.7). Catalysed by 1-deoxy-D-xylulose-5-phosphate synthase: AFA_05190.
Step 2: 1-Deoxy-D-xylulose 5-phosphate <=> 2-C-Methyl-D-erythritol 4-phosphate. 2-C-Methyl-D-erythritol 4-phosphate + NADP+ <=> 1-Deoxy-D-xylulose 5-phosphate + NADPH + H+ (R05688, EC 1.1.1.267). Catalysed by 1-deoxy-D-xylulose-5-phosphate reductoisomerase: AFA_10195.
Step 3: 2-C-Methyl-D-erythritol 4-phosphate <=> 4-(Cytidine 5'-diphospho)-2-C-methyl-D-erythritol. 2-C-Methyl-D-erythritol 4-phosphate + CTP <=> 4-(Cytidine 5'-diphospho)-2-C-methyl-D-erythritol + Diphosphate (R05633, EC 2.7.7.60). Catalysed by 2-C-methyl-D-erythritol 4-phosphate cytidylyltransferase: AFA_13335.
Step 4: 4-(Cytidine 5'-diphospho)-2-C-methyl-D-erythritol <=> 2-Phospho-4-(cytidine 5'-diphospho)-2-C-methyl-D-erythritol. 4-(Cytidine 5'-diphospho)-2-C-methyl-D-erythritol + ATP <=> 2-Phospho-4-(cytidine 5'-diphospho)-2-C-methyl-D-erythritol + ADP (R05634, EC 2.7.1.148). Catalysed by 4-diphosphocytidyl-2-C-methyl-D-erythritol kinase: AFA_02800.
Step 5: 2-Phospho-4-(cytidine 5'-diphospho)-2-C-methyl-D-erythritol <=> 2-C-Methyl-D-erythritol 2,4-cyclodiphosphate. 2-Phospho-4-(cytidine 5'-diphospho)-2-C-methyl-D-erythritol <=> 2-C-Methyl-D-erythritol 2,4-cyclodiphosphate + CMP (R05637, EC 4.6.1.12). Catalysed by 2-C-methyl-D-erythritol 2,4-cyclodiphosphate synthase: AFA_13330.
Step 6: 2-C-Methyl-D-erythritol 2,4-cyclodiphosphate <=> 1-Hydroxy-2-methyl-2-butenyl 4-diphosphate. 2-C-Methyl-D-erythritol 2,4-cyclodiphosphate + 2 Reduced ferredoxin <=> 1-Hydroxy-2-methyl-2-butenyl 4-diphosphate + H2O + 2 Oxidized ferredoxin (R08689, EC 1.17.7.1). Catalysed by (E)-4-hydroxy-3-methylbut-2-enyl-diphosphate synthase: AFA_11585. Alternatively: 1-Hydroxy-2-methyl-2-butenyl 4-diphosphate + H2O + Oxidized flavodoxin <=> 2-C-Methyl-D-erythritol 2,4-cyclodiphosphate + Reduced flavodoxin (R10859, EC 1.17.7.3). Catalysed by (E)-4-hydroxy-3-methylbut-2-enyl-diphosphate synthase: AFA_11585.
Step 7: 1-Hydroxy-2-methyl-2-butenyl 4-diphosphate <=> Isopentenyl diphosphate. 1-Hydroxy-2-methyl-2-butenyl 4-diphosphate + 2 Reduced ferredoxin + 2 H+ <=> Isopentenyl diphosphate + 2 Oxidized ferredoxin + H2O (R05884, EC 1.17.7.4). Catalysed by 4-hydroxy-3-methylbut-2-en-1-yl diphosphate reductase: AFA_12780.
Step 8: Isopentenyl diphosphate <=> Dimethylallyl diphosphate. Reaction R01123. No gene is listed for this step.

Lysine biosynthesis, DAP aminotransferase pathway, aspartate => lysine (module M00527, partly present)
Step 1: L-Aspartate <=> 4-Phospho-L-aspartate. Reaction R00480 (AFA_04575), as in step 1 of module M00018.
Step 2: 4-Phospho-L-aspartate <=> L-Aspartate 4-semialdehyde. Reaction R02291 (asd), as in step 2 of module M00018.
Step 3: L-Aspartate 4-semialdehyde <=> (2S,4S)-4-Hydroxy-2,3,4,5-tetrahydrodipicolinate. L-Aspartate 4-semialdehyde + Pyruvate <=> (2S,4S)-4-Hydroxy-2,3,4,5-tetrahydrodipicolinate + H2O (R10147, EC 4.3.3.7). Catalysed by 4-hydroxy-tetrahydrodipicolinate synthase: AFA_01685, dapA (AFA_03995), AFA_04345.
Step 4: (2S,4S)-4-Hydroxy-2,3,4,5-tetrahydrodipicolinate <=> 2,3,4,5-Tetrahydrodipicolinate. 2,3,4,5-Tetrahydrodipicolinate + NAD+ + H2O <=> (2S,4S)-4-Hydroxy-2,3,4,5-tetrahydrodipicolinate + NADH + H+ (R04198, EC 1.17.1.8). Catalysed by 4-hydroxy-tetrahydrodipicolinate reductase: AFA_13800. Alternatively: 2,3,4,5-Tetrahydrodipicolinate + NADP+ + H2O <=> (2S,4S)-4-Hydroxy-2,3,4,5-tetrahydrodipicolinate + NADPH + H+ (R04199, EC 1.17.1.8). Catalysed by 4-hydroxy-tetrahydrodipicolinate reductase: AFA_13800.
Step 5: 2,3,4,5-Tetrahydrodipicolinate <=> LL-2,6-Diaminoheptanedioate. Reaction R07613. No gene is listed for this step.
Step 6: LL-2,6-Diaminoheptanedioate <=> meso-2,6-Diaminoheptanedioate (R02735, EC 5.1.1.7). Catalysed by diaminopimelate epimerase: AFA_02005.
Step 7: meso-2,6-Diaminoheptanedioate <=> L-Lysine. meso-2,6-Diaminoheptanedioate <=> L-Lysine + CO2 (R00451, EC 4.1.1.20). Catalysed by diaminopimelate decarboxylase: lysA (AFA_17915).

Pantothenate biosynthesis, valine/L-aspartate => pantothenate (module M00119, partly present)
Step 1: L-Valine <=> 3-Methyl-2-oxobutanoic acid. Reaction R01214 (AFA_01595), as in step 5 of module M00019.
Step 2: 3-Methyl-2-oxobutanoic acid <=> 2-Dehydropantoate. 5,10-Methylenetetrahydrofolate + 3-Methyl-2-oxobutanoic acid + H2O <=> Tetrahydrofolate + 2-Dehydropantoate (R01226, EC 2.1.2.11). Catalysed by 3-methyl-2-oxobutanoate hydroxymethyltransferase: panB (AFA_17360).
Step 3: 2-Dehydropantoate <=> (R)-Pantoate. Reaction R02472. No gene is listed for this step.
Step 4: New starting compound: L-Aspartate <=> beta-Alanine. L-Aspartate <=> beta-Alanine + CO2 (R00489, EC 4.1.1.11). Catalysed by aspartate 1-decarboxylase: AFA_00405.
Step 5: (R)-Pantoate + beta-Alanine <=> Pantothenate. ATP + (R)-Pantoate + beta-Alanine <=> AMP + Diphosphate + Pantothenate (R02473, EC 6.3.2.1). Catalysed by pantoate--beta-alanine ligase: AFA_16105.

Ornithine-ammonia cycle (module M00978, partly present)
Step 1: Ammonia <=> L-Glutamine. Reaction R00253. No gene is listed for this step.
Step 2: L-Glutamine <=> Carbamoyl phosphate. 2 ATP + L-Glutamine + HCO3- + H2O <=> 2 ADP + Orthophosphate + L-Glutamate + Carbamoyl phosphate (R00575, EC 6.3.5.5). Catalysed by carbamoyl-phosphate synthase large subunit: carB (AFA_04135); carbamoyl-phosphate synthase small subunit: AFA_04130.
Step 3: Carbamoyl phosphate <=> L-Citrulline. Carbamoyl phosphate + L-Ornithine <=> Orthophosphate + L-Citrulline (R01398, EC 2.1.3.3). Catalysed by ornithine carbamoyltransferase: argF (AFA_07325).
Step 4: L-Citrulline <=> N-(L-Arginino)succinate. ATP + L-Citrulline + L-Aspartate <=> AMP + Diphosphate + N-(L-Arginino)succinate (R01954, EC 6.3.4.5). Catalysed by argininosuccinate synthase: AFA_07255.
Step 5: N-(L-Arginino)succinate <=> L-Arginine. N-(L-Arginino)succinate <=> Fumarate + L-Arginine (R01086, EC 4.3.2.1). Catalysed by argininosuccinate lyase: argH (AFA_10565).
Step 6: L-Arginine <=> CO2 + Ammonia. Reaction R13308. No gene is listed for this step.

C10-C20 isoprenoid biosynthesis, bacteria (module M00364, partly present)
Step 1: Dimethylallyl diphosphate + Isopentenyl diphosphate <=> Geranyl diphosphate. Dimethylallyl diphosphate + Isopentenyl diphosphate <=> Diphosphate + Geranyl diphosphate (R01658, EC 2.5.1.1). Catalysed by farnesyl diphosphate synthase: AFA_05185.
Step 2: Geranyl diphosphate + Isopentenyl diphosphate <=> trans,trans-Farnesyl diphosphate. Geranyl diphosphate + Isopentenyl diphosphate <=> Diphosphate + trans,trans-Farnesyl diphosphate (R02003, EC 2.5.1.10). Catalysed by farnesyl diphosphate synthase: AFA_05185.
Step 3: trans,trans-Farnesyl diphosphate + Isopentenyl diphosphate <=> Geranylgeranyl diphosphate. Reaction R02061. No gene is listed for this step.

Further reactions
* Delta7-Avenasterol <=> 5-Dehydroavenasterol. Delta7-Avenasterol + 2 Ferrocytochrome b5 + Oxygen + 2 H+ <=> 5-Dehydroavenasterol + 2 Ferricytochrome b5 + 2 H2O (R07486, EC 1.14.19.20). Catalysed by Delta7-sterol 5-desaturase: AFA_01575.
* Episterol <=> 5-Dehydroepisterol. Episterol + 2 Ferrocytochrome b5 + Oxygen + 2 H+ <=> 5-Dehydroepisterol + 2 Ferricytochrome b5 + 2 H2O (R07491, EC 1.14.19.20). Catalysed by Delta7-sterol 5-desaturase: AFA_01575.
* 3-Oxo-OPC8-CoA <=> OPC6-CoA. OPC6-CoA + Acetyl-CoA <=> CoA + 3-Oxo-OPC8-CoA (R07891, EC 2.3.1.16). Catalysed by acetyl-CoA acyltransferase: AFA_17080.
* 3-Oxo-OPC6-CoA <=> OPC4-CoA. OPC4-CoA + Acetyl-CoA <=> CoA + 3-Oxo-OPC6-CoA (R07895, EC 2.3.1.16). Catalysed by acetyl-CoA acyltransferase: AFA_17080.
* 3-Oxo-OPC4-CoA <=> (+)-7-Isojasmonic acid CoA. (+)-7-Isojasmonic acid CoA + Acetyl-CoA <=> CoA + 3-Oxo-OPC4-CoA (R07899, EC 2.3.1.16). Catalysed by acetyl-CoA acyltransferase: AFA_17080.
* Geranylgeranyl diphosphate <=> Prephytoene diphosphate. 2 Geranylgeranyl diphosphate <=> Diphosphate + Prephytoene diphosphate (R02065, EC 2.5.1.32). Catalysed by 15-cis-phytoene synthase: hpnD (AFA_05280).
* Prephytoene diphosphate <=> 15-cis-Phytoene. Prephytoene diphosphate <=> Diphosphate + 15-cis-Phytoene (R04218, EC 2.5.1.32). Catalysed by 15-cis-phytoene synthase: hpnD.
* Acetyl-CoA <=> Acetoacetyl-CoA. 2 Acetyl-CoA <=> CoA + Acetoacetyl-CoA (R00238, EC 2.3.1.16, 2.3.1.9). Catalysed by acetyl-CoA C-acetyltransferase: AFA_00680, AFA_10445, AFA_10450, AFA_14015, AFA_18160; acetyl-CoA acyltransferase: AFA_17080.
* trans-Anhydromevalonate 5-phosphate <=> Isopentenyl phosphate. trans-Anhydromevalonate 5-phosphate <=> Isopentenyl phosphate + CO2 (R12895, EC 4.1.1.126). Catalysed by flavin prenyltransferase: AFA_16670.
* Chorismate <=> Isochorismate (R01717, EC 5.4.4.2). Catalysed by isochorismate synthase: AFA_01425.
* 2-Phosphoglycolate <=> Glycolate. 2-Phosphoglycolate + H2O <=> Glycolate + Orthophosphate (R01334, EC 3.1.3.18). Catalysed by phosphoglycolate phosphatase: AFA_01365, AFA_13175.
* Glycolate + Oxygen <=> Glyoxylate + Hydrogen peroxide (R00475, EC 1.1.3.15). Catalysed by glycolate dehydrogenase FAD-linked subunit: AFA_05495; glycolate dehydrogenase FAD-binding subunit: AFA_05500; glycolate dehydrogenase iron-sulfur subunit: AFA_05505.
* Hydrogen peroxide <=> Oxygen. 2 Hydrogen peroxide <=> Oxygen + 2 H2O (R00009, EC 1.11.1.6). Catalysed by catalase: AFA_12060, AFA_18595.
* Glyoxylate + L-Glutamate <=> 2-Oxoglutarate + Glycine. Glycine + 2-Oxoglutarate <=> Glyoxylate + L-Glutamate (R00372, EC 2.6.1.-). Catalysed by 2-aminoadipate transaminase: AFA_17650.
* Glycine <=> L-Serine. 5,10-Methylenetetrahydrofolate + Glycine + H2O <=> Tetrahydrofolate + L-Serine (R00945, EC 2.1.2.1). Catalysed by glycine hydroxymethyltransferase: glyA (AFA_14070), AFA_14085, glyA (AFA_15490).
* Hydroxypyruvate <=> D-Glycerate. D-Glycerate + NAD+ <=> Hydroxypyruvate + NADH + H+ (R01388, EC 1.1.1.29, 1.1.1.81). Catalysed by glycerate dehydrogenase: AFA_09440; glyoxylate/hydroxypyruvate reductase: AFA_12700.
* Hydroxypyruvate <=> D-Glycerate. D-Glycerate + NADP+ <=> Hydroxypyruvate + NADPH + H+ (R01392, EC 1.1.1.79, 1.1.1.81). Catalysed by glyoxylate/hydroxypyruvate reductase: AFA_12700.
* Glycine <=> Ammonia. Glycine + Tetrahydrofolate + NAD+ <=> 5,10-Methylenetetrahydrofolate + Ammonia + CO2 + NADH + H+ (R01221, EC 1.4.1.27). Catalysed by dihydrolipoyl dehydrogenase: lpdA (AFA_04905), lpdA (AFA_10275), AFA_10330; glycine cleavage system H protein: gcvH (AFA_02590).
* Demethylmenaquinol <=> Menaquinol. Demethylmenaquinol + S-Adenosyl-L-methionine <=> Menaquinol + S-Adenosyl-L-homocysteine (R09736, EC 2.1.1.163). Catalysed by demethylmenaquinone methyltransferase / 2-methoxy-6-polyprenyl-1,4-benzoquinol methylase: AFA_16230.
* D-Mannose 6-phosphate <=> D-Mannose 1-phosphate (R01818, EC 5.4.2.8). Catalysed by phosphomannomutase / phosphoglucomutase: AFA_02745.
* Anthranilate <=> Anthraniloyl-CoA. ATP + Anthranilate + CoA <=> AMP + Diphosphate + Anthraniloyl-CoA (R00982, EC 6.2.1.32). Catalysed by 2-aminobenzoate-CoA ligase: AFA_15750.
* Anthraniloyl-CoA <=> 2-Methylquinolin-4-ol. Anthraniloyl-CoA + 2 Malonyl-CoA <=> 2-Methylquinolin-4-ol + 3 CO2 + 3 CoA (R12049, EC 2.3.1.-). Catalysed by acyl carrier protein: AFA_13115.
